Cardiolipin Biosynthesis CL(i-13:0/17:0/a-17:0/a-17:0) (SMP0665456)

Organism: Rattus norvegicus
Category: Metabolite Pathway / Metabolic
Propagated by homology from SMP0224944

Summary:
Cardiolipin (CL) is an important component of the inner mitochondrial membrane where it constitutes about 20% of the total lipid composition. It is essential for the optimal function of numerous enzymes that are involved in mitochondrial energy metabolism (Wikipedia). Cardiolipin biosynthesis occurs mainly in the mitochondria, but there also exists an alternative synthesis route for CDP-diacylglycerol that takes place in the endoplasmic reticulum. This second route may supplement this pathway. All membrane-localized enzymes are coloured dark green in the image. First, dihydroxyacetone phosphate (or glycerone phosphate) from glycolysis is used by the cytosolic enzyme glycerol-3-phosphate dehydrogenase [NAD(+)] to synthesize sn-glycerol 3-phosphate. Second, the mitochondrial outer membrane enzyme glycerol-3-phosphate acyltransferase esterifies an acyl-group to the sn-1 position of sn-glycerol 3-phosphate to form 1-acyl-sn-glycerol 3-phosphate (lysophosphatidic acid or LPA). Third, the enzyme 1-acyl-sn-glycerol-3-phosphate acyltransferase converts LPA into phosphatidic acid (PA or 1,2-diacyl-sn-glycerol 3-phosphate) by esterifying an acyl-group to the sn-2 position of the glycerol backbone. PA is then transferred to the inner mitochondrial membrane to continue cardiolipin synthesis. Fourth, magnesium-dependent phosphatidate cytidylyltransferase catalyzes the conversion of PA into CDP-diacylglycerol. Fifth, CDP-diacylglycerol--glycerol-3-phosphate 3-phosphatidyltransferase synthesizes phosphatidylglycerophosphate (PGP). Sixth, phosphatidylglycerophosphatase and protein-tyrosine phosphatase dephosphorylates PGP to form phosphatidylglycerol (PG). Last, cardiolipin synthase catalyzes the synthesis of cardiolipin by transferring a phosphatidyl group from a second CDP-diacylglycerol to PG. It requires a divalent metal cation cofactor.

References:
PMID 15057822, PMID 22673903, PMID 15489334, PMID 15632090